One subsystem of blankName (saracardoso/Metabolic_Models), a genome-scale metabolic model of Homo sapiens: 37 reactions and 46 genes.

- 2-oxoadipate + CoA + NAD+ => CO2 + glutaryl-CoA + NADH in the mitochondria. MAR04239 (EC 1.2.4.2), encoded by DLD and OGDH and DLST. PMID 10676873. Rhea 30796, 30795; KEGG R01933; MetaNetX MNXR94818.
- FAD + glutaryl-CoA => FADH2 + Trans-Delta-2-Glutaryl Coenzyme A in the mitochondria. Acyl Coenzyme A Dehydrogenase for Glutaryl Coenzyme A, Forming Trans-Delta-2-Glutaryl Coenzyme A, no gene assigned. PMID 16573641, 18348873, 16111821.
- H2O + Trans-Delta-2-Glutaryl Coenzyme A => 3-Hydroxy-Glutaryl Coenzyme A in the mitochondria. Acyl Coenzyme A Dehydrogenase for Glutaryl Coenzyme A, Forming 3-Hydroxy-Glutaryl Coenzyme A, no gene assigned. PMID 16573641, 18348873, 16111821.
- H2O + 3-Hydroxy-Glutaryl Coenzyme A => CoA + H+ + 3-Hydroxy-Glutarate in the mitochondria. Formation of 3-Hydroxy-Glutarate, no gene assigned. PMID 16573641, 18348873, 16111821.
- FAD + glutaryl-CoA => FADH2 + Glutaconyl Coenzyme A in the mitochondria. Formation of Glutaconyl Coenzyme A, no gene assigned. PMID 16573641, 18348873, 16111821, 15922108. Closed in the default model.
- H2O + Glutaconyl Coenzyme A => CoA + H+ + Glutaconate in the mitochondria. Formation of Glutaconic Acid, no gene assigned. PMID 16573641, 18348873, 16111821, 15922108. Closed in the default model.
- 2-oxoadipate + glutamate => AKG + L-2-aminoadipate in the cytosol. MAR04596 (EC 2.6.1.39), encoded by AADAT. PMID 8087205. KEGG R01939; MetaNetX MNXR95160. Closed in the default model.
- AKG + N6,N6,N6-trimethyl-L-lysine + O2 => 3-hydroxy-N6,N6,N6-trimethyl-L-lysine + CO2 + succinate in the cytosol. MAR06979 (EC 1.14.11.8), encoded by TMLHE. KEGG R03451; MetaNetX MNXR108181.
- 3-hydroxy-N6,N6,N6-trimethyl-L-lysine + H+ => 4-trimethylammoniobutanal + glycine in the cytosol. MAR06980 (EC 2.1.2.1), encoded by SHMT2. MetaNetX MNXR100143.
- 4-trimethylammoniobutanal + H2O + NAD+ => gamma-butyrobetaine + 2 H+ + NADH in the cytosol. MAR06981 (EC 1.2.1.47), encoded by ALDH9A1. KEGG R03283; MetaNetX MNXR108074.
- AKG + gamma-butyrobetaine + O2 => CO2 + L-carnitine + succinate in the cytosol. MAR06982 (EC 1.4.11.1), encoded by BBOX1. KEGG R02397; MetaNetX MNXR96215. Closed in the default model.
- 2-oxoadipate + H+ + lipoamide => CO2 + S-glutaryldihydrolipoamide in the mitochondria. MAR04599 (EC 1.2.4.2), encoded by OGDH or DHTKD1 or OGDHL. PMID 10676873. KEGG R01940; MetaNetX MNXR102246, MNXR107241.
- CoA + S-glutaryldihydrolipoamide => dihydrolipoamide + glutaryl-CoA in the mitochondria. MAR06415 (EC 2.3.1.61), encoded by DLST. PMID 9620315. KEGG R02571; MetaNetX MNXR100213, MNXR107586.
- 1-piperideine-6-carboxylate + H+ + H2O => 2-aminoadipate 6-semialdehyde in the cytosol. MAR04740 (EC 1.14.17.1), no gene assigned. PMID 3443096, 3443096, 7759508, 7759508, 9763470, 3443096, 7759508, 3443096, 9763470, 7759508, 3443096, 9763470, 7759508, 9763470, 3443096, 9763470, 7759508, 3443096, 3443096, 9763470, 7759508, 9763470, 7759508, 3443096, 9763470, 7759508, 3443096, 9763470, 7759508, 9763470. KEGG R02317; MetaNetX MNXR95152. Closed in the default model.
- 2-aminoadipate 6-semialdehyde + H2O + NAD+ => 2 H+ + L-2-aminoadipate + NADH in the cytosol. MAR04737 (EC 1.2.1.31), encoded by ALDH7A1. PMID 2160277. KEGG R03102; MetaNetX MNXR95158.
- H2O + lysine + O2 => 6-amino-2-oxohexanoate + H+ + H2O2 + NH3 in the peroxisome. MAR08017, no gene assigned. KEGG R00447; MetaNetX MNXR101262.
- 6-amino-2-oxohexanoate => delta1-piperideine-2-carboxylate + H2O in the peroxisome. MAR08018, no gene assigned. KEGG R04175; MetaNetX MNXR95853.
- delta1-piperideine-2-carboxylate + H+ + NADH => L-pipecolate + NAD+ in the peroxisome. MAR08019, no gene assigned. KEGG R02201; MetaNetX MNXR94712.
- L-pipecolate + O2 => 1-piperideine-6-carboxylate + H+ + H2O2 in the peroxisome. MAR08021 (EC 1.5.3.1, 1.5.3.7), encoded by PIPOX. KEGG R02204; MetaNetX MNXR101132. Closed in the default model.
- [protein]-L-lysine + SAM => H+ + histone-N6-methyl-L-lysine + SAH in the nucleus. MAR08025 (EC 2.1.1.43), encoded by (KMT2C and KMT2B) or (KMT2C and KMT2D) or KMT2E or SETD1A or SUV39H1 or DOT1L or EZH2 or EZH1 or NSD2 or KMT5B or ASH1L or KMT2A or KMT5C or SETDB2 or SETD1B or SETDB1 or SETD7 or NSD3 or SUV39H2 or NSD1 or SETMAR or EHMT1 or SETD2 or KMT5A or EHMT2. MetaNetX MNXR101259.
- histone-N6-methyl-L-lysine + SAM => [protein]-N6,N6-dimethyl-L-lysine + H+ + SAH in the nucleus. MAR08026 (EC 2.1.1.43), encoded by (KMT2C and KMT2B) or (KMT2C and KMT2D) or KMT2E or SETD1A or SUV39H1 or DOT1L or EZH2 or EZH1 or NSD2 or KMT5B or ASH1L or KMT2A or KMT5C or SETDB2 or SETD1B or SETDB1 or SETD7 or NSD3 or SUV39H2 or NSD1 or SETMAR or EHMT1 or SETD2 or KMT5A or EHMT2. MetaNetX MNXR101260.
- [protein]-N6,N6-dimethyl-L-lysine + SAM => [protein]-N6,N6,N6-trimethyl-L-lysine + H+ + SAH in the nucleus. MAR08027 (EC 2.1.1.43), encoded by (KMT2C and KMT2B) or (KMT2C and KMT2D) or KMT2E or SETD1A or SUV39H1 or DOT1L or EZH2 or EZH1 or NSD2 or KMT5B or ASH1L or KMT2A or KMT5C or SETDB2 or SETD1B or SETDB1 or SETD7 or NSD3 or SUV39H2 or NSD1 or SETMAR or EHMT1 or SETD2 or KMT5A or EHMT2. KEGG R04867; MetaNetX MNXR101261.
- [protein]-N6,N6,N6-trimethyl-L-lysine + H2O => H+ + N6,N6,N6-trimethyl-L-lysine + [protein] in the endoplasmic reticulum. MAR08029 (EC 3.4.21.89, 3.4.-.-), encoded by SPCS1 and SPCS2 and SPCS3 and SEC11A and SEC11C. MetaNetX MNXR103039.
- 2-oxoadipate + H+ + NADH => NAD+ + 2-Hydroxyadipic Acid in the cytosol. Hydroxylation of 2-Oxoadipate (EC 1.1.1.172), no gene assigned. PMID 21962087. Closed in the default model.
- H2O + Acetyl-L-Lysine => acetate + lysine in the cytosol. Hydrolysis of Acetyl-Lysine (EC 3.5.1.17), no gene assigned. PMID 21962087. Closed in the default model.
- [protein] + lysine => [protein]-L-lysine + H2O in the cytosol. MAR06974, no gene assigned.
- [protein]-L-lysine + SAM => [protein]-N6-methyl-L-lysine + H+ + SAH in the cytosol. MAR06975 (EC 2.1.1.43), encoded by (KMT2C and KMT2B) or (KMT2C and KMT2D) or KMT2E or SETD1A or SUV39H1 or DOT1L or NSD2 or KMT5B or ASH1L or KMT2A or KMT5C or SETDB2 or SETD1B or SETDB1 or SETD7 or NSD3 or SUV39H2 or NSD1 or SETMAR or EHMT1 or SETD2 or KMT5A or SMYD3 or EHMT2. KEGG R03875; MetaNetX MNXR108494.
- [protein]-N6-methyl-L-lysine + SAM => [protein]-N6,N6-dimethyl-L-lysine + H+ + SAH in the cytosol. MAR06976 (EC 2.1.1.43), encoded by (KMT2C and KMT2B) or (KMT2C and KMT2D) or KMT2E or SETD1A or SUV39H1 or DOT1L or NSD2 or KMT5B or ASH1L or KMT2A or KMT5C or SETDB2 or SETD1B or SETDB1 or SETD7 or NSD3 or SUV39H2 or NSD1 or SETMAR or EHMT1 or SETD2 or KMT5A or SMYD3 or EHMT2. KEGG R04866; MetaNetX MNXR109175.
- [protein]-N6,N6-dimethyl-L-lysine + SAM => [protein]-N6,N6,N6-trimethyl-L-lysine + H+ + SAH in the cytosol. MAR06977 (EC 2.1.1.43), encoded by (KMT2C and KMT2B) or (KMT2C and KMT2D) or KMT2E or SETD1A or SUV39H1 or DOT1L or NSD2 or KMT5B or ASH1L or KMT2A or KMT5C or SETDB2 or SETD1B or SETDB1 or SETD7 or NSD3 or SUV39H2 or NSD1 or SETMAR or EHMT1 or SETD2 or KMT5A or SMYD3 or EHMT2. KEGG R04867; MetaNetX MNXR109176.
- [protein]-N6,N6,N6-trimethyl-L-lysine + H2O => [protein] + H+ + N6,N6,N6-trimethyl-L-lysine in the cytosol. MAR06978 (EC 3.4.21.89, 3.4.-.-), encoded by SPCS1 and SPCS2 and SPCS3 and SEC11A and SEC11C. KEGG R04313; MetaNetX MNXR108803.
- carbamoyl-phosphate + lysine <=> H+ + Pi + Homocitrulline in the cytosol. Formation of Homocitrulline (EC 2.1.3.8), no gene assigned. PMID 21962087.
- acetyl-CoA + lysine => CoA + H+ + Acetyl-L-Lysine in the mitochondria. Acetylation of Lysine, no gene assigned. PMID 21962087. Closed in the default model.
- AKG + H+ + lysine + NADPH => H2O + NADP+ + saccharopine in the mitochondria. MAR04288 (EC 1.5.1.8), encoded by AASS. KEGG R00716; MetaNetX MNXR104238. Closed in the default model.
- H2O + NAD+ + saccharopine => 2-aminoadipate 6-semialdehyde + glutamate + H+ + NADH in the mitochondria. MAR04667 (EC 1.5.1.9), encoded by AASS or SCCPDH. PMID 235294, 4774398. KEGG R02313; MetaNetX MNXR105347. Closed in the default model.
- 2-aminoadipate 6-semialdehyde + H2O + NAD+ => 2 H+ + L-2-aminoadipate + NADH in the mitochondria. MAR04739 (EC 1.2.1.31), encoded by ALDH7A1. KEGG R03102; MetaNetX MNXR95158. Closed in the default model.
- 2-oxoadipate + glutamate <=> AKG + L-2-aminoadipate in the mitochondria. MAR04597 (EC 2.6.1.39), encoded by AADAT. PMID 8087205. KEGG R01939; MetaNetX MNXR95160.
- H2O + NADP+ + saccharopine => 2-aminoadipate 6-semialdehyde + glutamate + H+ + NADPH in the mitochondria. MAR04668 (EC 1.5.1.10), encoded by AASS. PMID 2117549. KEGG R02315; MetaNetX MNXR104236. Closed in the default model.

Genes: DLD, OGDH, DLST, AASS, AADAT, DHTKD1, OGDHL, SCCPDH, ALDH7A1, KMT2C, KMT2B, KMT2D, KMT2E, SETD1A, SUV39H1, DOT1L, NSD2, KMT5B, ASH1L, KMT2A, KMT5C, SETDB2, SETD1B, SETDB1, SETD7, NSD3, SUV39H2, NSD1, SETMAR, EHMT1, SETD2, KMT5A, SMYD3, EHMT2, SPCS1, SPCS2, SPCS3, SEC11A, SEC11C, TMLHE, SHMT2, ALDH9A1, BBOX1, PIPOX, EZH2, EZH1

Subsystem: Lysine metabolism